KBase model GCF_000484535.1: Fatty acid biosynthesis
Organism: Gloeobacter kilaueensis JS1
29 reactions and 20 genes.
The model file names no subsystems; reactions are grouped by the subsystem or pathway that their identifiers have in BiGG, VMH, KEGG or MetaCyc, so a group may be only a fragment of its pathway.

reaction | equation | compartment | EC | gene rule | PMID
biotin-carboxyl-carrier-protein:carbon-dioxide ligase (ADP-forming) | ATP + H2CO3 + Holo-[carboxylase] ⇌ ADP + Phosphate + H+ + Carboxybiotin-carboxyl-carrier protein | cytosol | 6.3.4.14 | GKIL_RS12210 and GKIL_RS15700 | -
Dodecanoyl-[acyl-carrier protein]:malonyl-CoA C-acyltransferase(decarboxylating, oxoacyl- and enoyl-reducing) | NADH + 2 H+ + (2E)-Dodecenoyl-[acp] → NAD + Dodecanoyl-ACP | cytosol | 1.3.1.9, 2.3.1.86 | GKIL_RS00530 | -
dodecanoyl-[acyl-carrier-protein]:malonyl-[acyl-carrier-protein] C-acyltransferase (decarboxylating) | Dodecanoyl-ACP + Malonyl-acyl-carrierprotein- → CO2 + 3-oxotetradecanoyl-acp + ACP | cytosol | 2.3.1.179, 2.3.1.180, 2.3.1.41 | GKIL_RS03095 and GKIL_RS00970 and GKIL_RS19455 | -
(3R)-3-Hydroxytetradecanoyl-[acyl-carrier-protein]:NADP+ oxidoreductase | NADP + HMA ⇌ NADPH + 3-oxotetradecanoyl-acp | cytosol | 1.1.1.100, 2.3.1.85, 2.3.1.86 | GKIL_RS15455 and GKIL_RS07835 and GKIL_RS05505 and GKIL_RS12245 and GKIL_RS19995 and GKIL_RS20690 | -
[Acyl-carrier-protein] acetyltransferase | CoA + H+ + hexadecanoyl-acp ⇌ Palmitoyl-CoA + ACP | cytosol | - | GKIL_RS08885 and GKIL_RS08840 and GKIL_RS08890 and GKIL_RS08895 and GKIL_RS22555 and GKIL_RS03945 | -
Malonyl-CoA:[acyl-carrier-protein] S-malonyltransferase | H+ + Malonyl-CoA + ACP ⇌ CoA + Malonyl-acyl-carrierprotein- | cytosol | 2.3.1.39, 2.3.1.85, 2.3.1.86 | GKIL_RS08840 and GKIL_RS08885 and GKIL_RS08890 and GKIL_RS08895 and GKIL_RS22555 and GKIL_RS03945 | -
butyryl-[acyl-carrier protein]:malonyl-[acyl-carrier-protein] C-acyltransferase (decarboxylating) | Butyryl-ACP + Malonyl-acyl-carrierprotein- → CO2 + 3-Oxohexanoyl-[acp] + ACP | cytosol | 2.3.1.179, 2.3.1.180, 2.3.1.41 | GKIL_RS03095 and GKIL_RS00970 and GKIL_RS19455 | -
(3R)-3-Hydroxyhexanoyl-[acyl-carrier-protein]:NADP+ oxidoreductase | NADP + D-3-Hydroxyhexanoyl-[acp] ⇌ NADPH + 3-Oxohexanoyl-[acp] | cytosol | 1.1.1.100, 2.3.1.85, 2.3.1.86 | GKIL_RS15455 and GKIL_RS07835 and GKIL_RS05505 and GKIL_RS12245 and GKIL_RS19995 and GKIL_RS20690 | -
acetyl-CoA:[acyl-carrier-protein] S-acetyltransferase | Acetyl-CoA + ACP ⇌ CoA + Acetyl-ACP | cytosol | 2.3.1.179, 2.3.1.180, 2.3.1.38 | GKIL_RS03095 and GKIL_RS00970 and GKIL_RS19455 | -
Acyl-[acyl-carrier-protein]:malonyl-[acyl-carrier-protein] C-acyltransferase (decarboxylating) | Malonyl-acyl-carrierprotein- + Acetyl-ACP → CO2 + Acetoacetyl-ACP + ACP | cytosol | 2.3.1.179, 2.3.1.180, 2.3.1.41 | GKIL_RS03095 and GKIL_RS00970 and GKIL_RS19455 | -
(3R)-3-Hydroxybutanoyl-[acyl-carrier protein]:NADP+ oxidoreductase | NADP + (R)-3-Hydroxybutanoyl-[acyl-carrier protein] ⇌ NADPH + Acetoacetyl-ACP | cytosol | 1.1.1.100, 2.3.1.85, 2.3.1.86 | GKIL_RS15455 and GKIL_RS07835 and GKIL_RS05505 and GKIL_RS12245 and GKIL_RS19995 and GKIL_RS20690 | -
fatty-acyl-ACP synthase (n-C14:0ACP), mitochondrial | H2O + 2 NADP + CO2 + Myristoyl-ACP + ACP → 2 NADPH + 2 H+ + Dodecanoyl-ACP + Malonyl-acyl-carrierprotein- | cytosol | - | - | -
hexanoyl-[acyl-carrier protein]:malonyl-[acyl-carrier-protein] C-acyltransferase (decarboxylating) | H+ + Hexanoyl-ACP + Malonyl-acyl-carrierprotein- → CO2 + 3-oxooctanoyl-acp + ACP | cytosol | 2.3.1.179, 2.3.1.180, 2.3.1.41 | GKIL_RS03095 and GKIL_RS00970 and GKIL_RS19455 | -
(3R)-3-Hydroxyoctanoyl-[acyl-carrier-protein]:NADP+ oxidoreductase | NADP + (R)-3-Hydroxyoctanoyl-[acyl-carrier protein] ⇌ NADPH + H+ + 3-oxooctanoyl-acp | cytosol | 1.1.1.100, 2.3.1.85, 2.3.1.86 | GKIL_RS15455 and GKIL_RS07835 and GKIL_RS05505 and GKIL_RS12245 and GKIL_RS19995 and GKIL_RS20690 | -
Decanoyl-[acyl-carrier protein]:malonyl-[acyl-carrier-protein] C-acyltransferase (decarboxylating) | Decanoyl-ACP + Malonyl-acyl-carrierprotein- → CO2 + 3-oxododecanoyl-acp + ACP | cytosol | 2.3.1.179, 2.3.1.180, 2.3.1.41 | GKIL_RS03095 and GKIL_RS00970 and GKIL_RS19455 | -
(3R)-3-Hydroxydodecanoyl-[acyl-carrier-protein]:NADP+ oxidoreductase | NADP + D-3-Hydroxydodecanoyl-[acp] ⇌ NADPH + 3-oxododecanoyl-acp | cytosol | 1.1.1.100, 2.3.1.85, 2.3.1.86 | GKIL_RS15455 and GKIL_RS07835 and GKIL_RS05505 and GKIL_RS12245 and GKIL_RS19995 and GKIL_RS20690 | -
Tetradecanoyl-[acyl-carrier protein]:malonyl-[acyl-carrier-protein] C-acyltransferase (decarboxylating) | Myristoyl-ACP + Malonyl-acyl-carrierprotein- → CO2 + 3-oxohexadecanoyl-acp + ACP | cytosol | 2.3.1.179, 2.3.1.180, 2.3.1.41 | GKIL_RS03095 and GKIL_RS00970 and GKIL_RS19455 | -
(3R)-3-Hydroxypalmitoyl-[acyl-carrier-protein]:NADP+ oxidoreductase | NADP + R-3-hydroxypalmitoyl-acyl-carrierprotein- ⇌ NADPH + 3-oxohexadecanoyl-acp | cytosol | 1.1.1.100, 2.3.1.85, 2.3.1.86 | GKIL_RS15455 and GKIL_RS07835 and GKIL_RS05505 and GKIL_RS12245 and GKIL_RS19995 and GKIL_RS20690 | -
Octanoyl-[acyl-carrier protein]:malonyl-[acyl-carrier-protein] C-acyltransferase (decarboxylating) | Octanoyl-ACP + Malonyl-acyl-carrierprotein- → CO2 + 3-oxodecanoyl-acp + ACP | cytosol | 2.3.1.179, 2.3.1.180, 2.3.1.41 | GKIL_RS03095 and GKIL_RS00970 and GKIL_RS19455 | -
(3R)-3-Hydroxydecanoyl-[acyl-carrier-protein]:NADP+ oxidoreductase | NADP + (R)-3-Hydroxydecanoyl-[acyl-carrier protein] ⇌ NADPH + H+ + 3-oxodecanoyl-acp | cytosol | 1.1.1.100, 2.3.1.85, 2.3.1.86 | GKIL_RS15455 and GKIL_RS07835 and GKIL_RS05505 and GKIL_RS12245 and GKIL_RS19995 and GKIL_RS20690 | -
Decanoyl-[acyl-carrier protein]:malonyl-CoA C-acyltransferase(decarboxylating, oxoacyl- and enoyl-reducing) | NADH + 2 H+ + (2E)-Decenoyl-[acp] → NAD + Decanoyl-ACP | cytosol | 1.3.1.9, 2.3.1.86 | GKIL_RS00530 | -
Butyryl-[acyl-carrier protein]:malonyl-CoA C-acyltransferase(decarboxylating, oxoacyl- and enoyl-reducing) | NADH + 2 H+ + But-2-enoyl-[acyl-carrier protein] → NAD + Butyryl-ACP | cytosol | 1.3.1.9, 2.3.1.86 | GKIL_RS00530 | -
rxn07579 | NADH + H+ + (2E)-Octadecenoyl-[acp] ⇌ NAD + Stearoyl-[acyl-carrier protein] | cytosol | 1.3.1.-, 1.3.1.9 | GKIL_RS00530 | -
fatty-acid--CoA ligase (hexadecenoate), peroxisomal | ATP + CoA + hexadecenoate → PPi + AMP + Hexadecenoyl-CoA | cytosol | - | GKIL_RS01200 and GKIL_RS08030 | -
Octanoyl-[acyl-carrier protein]:malonyl-CoA C-acyltransferase(decarboxylating, oxoacyl- and enoyl-reducing) | NADH + H+ + (2E)-Octenoyl-[acp] → NAD + Octanoyl-ACP | cytosol | 1.3.1.9, 2.3.1.86 | GKIL_RS00530 | -
Palmitate:CoA ligase (AMP-forming) | ATP + CoA + Palmitate → PPi + AMP + H+ + Palmitoyl-CoA | cytosol | 6.2.1.3 | GKIL_RS01200 and GKIL_RS08030 | -
Hexadecanoyl-[acyl-carrier protein]:malonyl-CoA C-acyltransferase(decarboxylating, oxoacyl- and enoyl-reducing) | NADH + H+ + (2E)-Hexadecenoyl-[acp] → NAD + hexadecanoyl-acp | cytosol | 1.3.1.9, 2.3.1.86 | GKIL_RS00530 | -
Tetradecanoyl-[acyl-carrier protein]:malonyl-CoA C-acyltransferase(decarboxylating, oxoacyl- and enoyl-reducing) | NADH + 2 H+ + (2E)-Tetradecenoyl-[acp] → NAD + Myristoyl-ACP | cytosol | 1.3.1.9, 2.3.1.86 | GKIL_RS00530 | -
Hexanoyl-[acyl-carrier protein]:malonyl-CoA C-acyltransferase(decarboxylating, oxoacyl- and enoyl-reducing) | NADH + H+ + (2E)-Hexenoyl-[acp] → NAD + Hexanoyl-ACP | cytosol | 1.3.1.9, 2.3.1.86 | GKIL_RS00530 | -

Genes: GKIL_RS03095, GKIL_RS00970, GKIL_RS19455, GKIL_RS12210, GKIL_RS15700, GKIL_RS00530, GKIL_RS08885, GKIL_RS08840, GKIL_RS08890, GKIL_RS08895, GKIL_RS22555, GKIL_RS03945, GKIL_RS15455, GKIL_RS07835, GKIL_RS05505, GKIL_RS12245, GKIL_RS19995, GKIL_RS20690, GKIL_RS01200, GKIL_RS08030